One subsystem of Bacteroides_thetaiotaomicron_VPI-5482_SEED_model (Waschina/gapseqEval), a genome-scale metabolic model of Bacteroides thetaiotaomicron: 10 reactions and 11 genes.
The model file names no subsystems; reactions are grouped by the subsystem or pathway that their identifiers have in BiGG, VMH, KEGG or MetaCyc, so a group may be only a fragment of its pathway.

1. (S)-malate:NAD+ oxidoreductase, EC 1.1.1.299, 1.1.1.37
   NAD + L-Malate <-> NADH + Oxaloacetate + H+  (cytosol_0)
   Genes: (fig|226186.12.peg.2563 or fig|226186.12.peg.3976) or (fig|226186.12.peg.3976 or fig|226186.12.peg.2563)

2. acetyl CoA oxaloacetate C acetyltransferase thioester hydrolysing, EC 2.3.3.1, 2.3.3.16, 2.3.3.3
   H2O + Acetyl-CoA + Oxaloacetate -> CoA + H+ + Citrate  (cytosol_0)
   Genes: fig|226186.12.peg.2131 or fig|226186.12.peg.1912

3. citrate hydro lyase cis aconitate forming, EC 4.2.1.3, 4.2.1.4
   Citrate <-> H2O + cis-Aconitate  (cytosol_0)
   Genes: fig|226186.12.peg.2133 and unknown gene

4. isocitrate hydro lyase cis aconitate forming, EC 4.2.1.3
   Isocitrate <-> H2O + cis-Aconitate  (cytosol_0)
   Genes: fig|226186.12.peg.2133 and unknown gene

5. Succinate:CoA ligase (ADP-forming), EC 6.2.1.5
   ATP + CoA + Succinate <-> ADP + Phosphate + Succinyl-CoA  (cytosol_0)
   Genes: fig|226186.12.peg.806 and fig|226186.12.peg.805

6. S malate hydro lyase fumarate forming, EC 4.2.1.2
   L-Malate <-> H2O + Fumarate  (cytosol_0)
   Genes: fig|226186.12.peg.2321

7. Isocitrate:NADP+ oxidoreductase (decarboxylating), EC 1.1.1.42
   NADP + Isocitrate <-> NADPH + H+ + Oxalosuccinate  (cytosol_0)
   Genes: fig|226186.12.peg.2132

8. oxalosuccinate carboxy lyase 2 oxoglutarate forming, EC 1.1.1.42, 4.1.1.-
   H+ + Oxalosuccinate -> CO2 + 2-Oxoglutarate  (cytosol_0)
   Genes: fig|226186.12.peg.2132

9. 2-Oxoglutarate:Thiamin diphosphate 2-oxidoreductase(decarboxylating, EC 1.2.4.2
   2-Oxoglutarate + TPP + H+ -> CO2 + 3-Carboxy-1-hydroxypropyl-ThPP  (cytosol_0)
   Genes: fig|226186.12.peg.1868 or fig|226186.12.peg.1870

10. 3-Carboxy-1-hydroxypropyl-ThPP:lipoamde, EC 1.2.4.2
   Lipoamide + 3-Carboxy-1-hydroxypropyl-ThPP <-> TPP + S-Succinyldihydrolipoamide  (cytosol_0)
   Genes: fig|226186.12.peg.1868 or fig|226186.12.peg.1870

Genes: fig|226186.12.peg.2132, fig|226186.12.peg.1868, fig|226186.12.peg.1870, fig|226186.12.peg.2563, fig|226186.12.peg.3976, fig|226186.12.peg.806, fig|226186.12.peg.805, fig|226186.12.peg.2321, fig|226186.12.peg.2133, fig|226186.12.peg.2131, fig|226186.12.peg.1912

Subsystem: Citrate cycle (TCA cycle)